# Biosynthesis of amino acids - Arthrobacter zhaoxinii
KEGG pathway azx01230
Organism: Arthrobacter zhaoxinii (Prokaryotes > Bacteria > Actinomycetota > Arthrobacter)
Derived from the reference map by orthology, which does not show that the pathway is active here.
Class: Pathway map

This map presents a modular architecture of the biosynthesis pathways of twenty amino acids, which may be viewed as consisting of the core part and its extensions. The core part is the KEGG module for conversion of three-carbon compounds from glyceraldehyde-3P to pyruvate, together with the pathways around serine and glycine. This KEGG module is the most conserved one in the KEGG MODULE database and is found in almost all the completely sequenced genomes. The extensions are the pathways containing the reaction modules RM001, RM033, RM032, and RM002 for biosynthesis of branched-chain amino acids (left) and basic amino acids (bottom), and the pathways for biosynthesis of histidine and aromatic amino acids (top right). It is interesting to note that the so-called essential amino acids that cannot be synthesized in human and other organisms generally appear in these extensions. Furthermore, the bottom extension of basic amino acids appears to be most divergent containing multiple pathways for lysine biosynthesis and multiple gene sets for arginine biosynthesis.

Valine/isoleucine biosynthesis, pyruvate => valine / 2-oxobutanoate => isoleucine (module M00019, complete in this genome):
1. Pyruvate => (S)-2-Acetolactate. (S)-2-Acetolactate + CO2 <=> 2 Pyruvate (R00226, EC 2.2.1.6). Catalysed by acetolactate synthase I/II/III large subunit: N2K95_03020, N2K95_10745; acetolactate synthase I/III small subunit: ilvN (N2K95_10740).
2. (S)-2-Acetolactate <=> 3-Hydroxy-3-methyl-2-oxobutanoic acid (R05071, EC 1.1.1.86). Catalysed by ketol-acid reductoisomerase: ilvC (N2K95_10735).
3. 3-Hydroxy-3-methyl-2-oxobutanoic acid => (R)-2,3-Dihydroxy-3-methylbutanoate. (R)-2,3-Dihydroxy-3-methylbutanoate + NADP+ <=> 3-Hydroxy-3-methyl-2-oxobutanoic acid + NADPH + H+ (R04440, EC 1.1.1.86). Catalysed by ketol-acid reductoisomerase: ilvC.
  Alternative to steps 2-3: (S)-2-Acetolactate => (R)-2,3-Dihydroxy-3-methylbutanoate. (R)-2,3-Dihydroxy-3-methylbutanoate + NADP+ <=> (S)-2-Acetolactate + NADPH + H+ (R04439, EC 1.1.1.86). Catalysed by ketol-acid reductoisomerase: ilvC.
4. (R)-2,3-Dihydroxy-3-methylbutanoate => 3-Methyl-2-oxobutanoic acid. (R)-2,3-Dihydroxy-3-methylbutanoate <=> 3-Methyl-2-oxobutanoic acid + H2O (R04441, EC 4.2.1.9). Catalysed by dihydroxy-acid dehydratase: ilvD (N2K95_10750).
5. 3-Methyl-2-oxobutanoic acid <=> L-Valine. L-Valine + 2-Oxoglutarate <=> 3-Methyl-2-oxobutanoic acid + L-Glutamate (R01214, EC 2.6.1.42). Catalysed by branched-chain amino acid aminotransferase: N2K95_10685.
6. New starting compound: 2-Oxobutanoate => (S)-2-Aceto-2-hydroxybutanoate. Pyruvate + 2-Oxobutanoate <=> (S)-2-Aceto-2-hydroxybutanoate + CO2 (R08648, EC 2.2.1.6). Catalysed by acetolactate synthase I/II/III large subunit: N2K95_03020, N2K95_10745; acetolactate synthase I/III small subunit: ilvN.
7. (S)-2-Aceto-2-hydroxybutanoate <=> (R)-3-Hydroxy-3-methyl-2-oxopentanoate (R05069, EC 1.1.1.86). Catalysed by ketol-acid reductoisomerase: ilvC.
8. (R)-3-Hydroxy-3-methyl-2-oxopentanoate => (R)-2,3-Dihydroxy-3-methylpentanoate. (R)-2,3-Dihydroxy-3-methylpentanoate + NADP+ <=> (R)-3-Hydroxy-3-methyl-2-oxopentanoate + NADPH + H+ (R05068, EC 1.1.1.86). Catalysed by ketol-acid reductoisomerase: ilvC.
9. (R)-2,3-Dihydroxy-3-methylpentanoate => (S)-3-Methyl-2-oxopentanoic acid. (R)-2,3-Dihydroxy-3-methylpentanoate <=> (S)-3-Methyl-2-oxopentanoic acid + H2O (R05070, EC 4.2.1.9). Catalysed by dihydroxy-acid dehydratase: ilvD.
10. (S)-3-Methyl-2-oxopentanoic acid <=> L-Isoleucine. L-Isoleucine + 2-Oxoglutarate <=> (S)-3-Methyl-2-oxopentanoic acid + L-Glutamate (R02199, EC 2.6.1.42). Catalysed by branched-chain amino acid aminotransferase: N2K95_10685.

Lysine biosynthesis, succinyl-DAP pathway, aspartate => lysine (module M00016, complete in this genome):
1. L-Aspartate => 4-Phospho-L-aspartate. ATP + L-Aspartate <=> ADP + 4-Phospho-L-aspartate (R00480, EC 2.7.2.4). Catalysed by aspartate kinase: N2K95_01060.
2. 4-Phospho-L-aspartate => L-Aspartate 4-semialdehyde. L-Aspartate 4-semialdehyde + Orthophosphate + NADP+ <=> 4-Phospho-L-aspartate + NADPH + H+ (R02291, EC 1.2.1.11). Catalysed by aspartate-semialdehyde dehydrogenase: asd (N2K95_12915).
3. L-Aspartate 4-semialdehyde => (2S,4S)-4-Hydroxy-2,3,4,5-tetrahydrodipicolinate. L-Aspartate 4-semialdehyde + Pyruvate <=> (2S,4S)-4-Hydroxy-2,3,4,5-tetrahydrodipicolinate + H2O (R10147, EC 4.3.3.7). Catalysed by 4-hydroxy-tetrahydrodipicolinate synthase: N2K95_01560, dapA (N2K95_05610), N2K95_14760.
4. (2S,4S)-4-Hydroxy-2,3,4,5-tetrahydrodipicolinate => 2,3,4,5-Tetrahydrodipicolinate. 2,3,4,5-Tetrahydrodipicolinate + NAD+ + H2O <=> (2S,4S)-4-Hydroxy-2,3,4,5-tetrahydrodipicolinate + NADH + H+ (R04198, EC 1.17.1.8). Catalysed by 4-hydroxy-tetrahydrodipicolinate reductase: dapB (N2K95_05595). Alternatively: 2,3,4,5-Tetrahydrodipicolinate + NADP+ + H2O <=> (2S,4S)-4-Hydroxy-2,3,4,5-tetrahydrodipicolinate + NADPH + H+ (R04199, EC 1.17.1.8). Catalysed by 4-hydroxy-tetrahydrodipicolinate reductase: dapB.
5. 2,3,4,5-Tetrahydrodipicolinate => N-Succinyl-2-L-amino-6-oxoheptanedioate. Succinyl-CoA + 2,3,4,5-Tetrahydrodipicolinate + H2O <=> CoA + N-Succinyl-2-L-amino-6-oxoheptanedioate (R04365, EC 2.3.1.117). Catalysed by 2,3,4,5-tetrahydropyridine-2,6-dicarboxylate N-succinyltransferase: dapD (N2K95_12070).
6. N-Succinyl-2-L-amino-6-oxoheptanedioate => N-Succinyl-LL-2,6-diaminoheptanedioate. N-Succinyl-LL-2,6-diaminoheptanedioate + 2-Oxoglutarate <=> N-Succinyl-2-L-amino-6-oxoheptanedioate + L-Glutamate (R04475, EC 2.6.1.17). Catalysed by acetylornithine/N-succinyldiaminopimelate aminotransferase: N2K95_05855; N-succinyldiaminopimelate aminotransferase: N2K95_10455.
7. N-Succinyl-LL-2,6-diaminoheptanedioate => LL-2,6-Diaminoheptanedioate. N-Succinyl-LL-2,6-diaminoheptanedioate + H2O <=> Succinate + LL-2,6-Diaminoheptanedioate (R02734, EC 3.5.1.18). Catalysed by succinyl-diaminopimelate desuccinylase: dapE (N2K95_12065).
8. LL-2,6-Diaminoheptanedioate <=> meso-2,6-Diaminoheptanedioate (R02735, EC 5.1.1.7). Catalysed by diaminopimelate epimerase: dapF (N2K95_05680).
9. meso-2,6-Diaminoheptanedioate => L-Lysine. meso-2,6-Diaminoheptanedioate <=> L-Lysine + CO2 (R00451, EC 4.1.1.20). Catalysed by diaminopimelate decarboxylase: lysA (N2K95_11155).

Methionine biosynthesis, aspartate => homoserine => methionine (module M00017, complete in this genome):
1. L-Aspartate => 4-Phospho-L-aspartate. Reaction R00480 (N2K95_01060), as in step 1 of module M00016.
2. 4-Phospho-L-aspartate => L-Aspartate 4-semialdehyde. Reaction R02291 (asd), as in step 2 of module M00016.
3. L-Aspartate 4-semialdehyde => L-Homoserine. L-Homoserine + NAD+ <=> L-Aspartate 4-semialdehyde + NADH + H+ (R01773, EC 1.1.1.3). Catalysed by homoserine dehydrogenase: N2K95_11150. Alternatively: L-Homoserine + NADP+ <=> L-Aspartate 4-semialdehyde + NADPH + H+ (R01775, EC 1.1.1.3). Catalysed by homoserine dehydrogenase: N2K95_11150.
4. L-Homoserine => O-Succinyl-L-homoserine. Succinyl-CoA + L-Homoserine <=> CoA + O-Succinyl-L-homoserine (R01777, EC 2.3.1.46). Catalysed by homoserine O-acetyltransferase/O-succinyltransferase: N2K95_05140.
5. O-Succinyl-L-homoserine => L-Cystathionine. O-Succinyl-L-homoserine + L-Cysteine <=> L-Cystathionine + Succinate (R03260, EC 2.5.1.48). Catalysed by cystathionine gamma-synthase: N2K95_02405, N2K95_13000.
6. From the product of step 3: L-Homoserine => O-Phospho-L-homoserine. ATP + L-Homoserine <=> ADP + O-Phospho-L-homoserine (R01771, EC 2.7.1.39). Catalysed by homoserine kinase: thrB (N2K95_11140).
7. O-Phospho-L-homoserine => L-Cystathionine. Reaction R13363. No gene is listed for this step.
8. L-Cystathionine => L-Homocysteine. L-Cystathionine + H2O <=> L-Homocysteine + Ammonia + Pyruvate (R01286, EC 4.4.1.13). Catalysed by cysteine-S-conjugate beta-lyase: N2K95_12410.
9. L-Homocysteine => L-Methionine. 5-Methyltetrahydropteroyltri-L-glutamate + L-Homocysteine <=> Tetrahydropteroyltri-L-glutamate + L-Methionine (R04405, EC 2.1.1.14). Catalysed by 5-methyltetrahydropteroyltriglutamate--homocysteine methyltransferase: N2K95_00355.

Histidine biosynthesis, PRPP => histidine (module M00026, complete in this genome):
1. 5-Phospho-alpha-D-ribose 1-diphosphate => 1-(5-Phospho-D-ribosyl)-ATP. 1-(5-Phospho-D-ribosyl)-ATP + Diphosphate <=> ATP + 5-Phospho-alpha-D-ribose 1-diphosphate (R01071, EC 2.4.2.17). Catalysed by ATP phosphoribosyltransferase: hisG (N2K95_07430).
2. 1-(5-Phospho-D-ribosyl)-ATP => Phosphoribosyl-AMP. 1-(5-Phospho-D-ribosyl)-ATP + H2O <=> Phosphoribosyl-AMP + Diphosphate (R04035, EC 3.6.1.31). Catalysed by phosphoribosyl-ATP pyrophosphohydrolase: N2K95_07425.
3. Phosphoribosyl-AMP => 5-(5-Phospho-D-ribosylaminoformimino)-1-(5-phosphoribosyl)-imidazole-4-carboxamide. Phosphoribosyl-AMP + H2O <=> 5-(5-Phospho-D-ribosylaminoformimino)-1-(5-phosphoribosyl)-imidazole-4-carboxamide (R04037, EC 3.5.4.19). Catalysed by phosphoribosyl-AMP cyclohydrolase: hisI (N2K95_07540).
4. 5-(5-Phospho-D-ribosylaminoformimino)-1-(5-phosphoribosyl)-imidazole-4-carboxamide <=> N-(5'-Phospho-D-1'-ribulosylformimino)-5-amino-1-(5''-phospho-D-ribosyl)-4-imidazolecarboxamide (R04640, EC 5.3.1.16). Catalysed by phosphoribosyl isomerase A: priA (N2K95_05730).
5. N-(5'-Phospho-D-1'-ribulosylformimino)-5-amino-1-(5''-phospho-D-ribosyl)-4-imidazolecarboxamide => D-erythro-1-(Imidazol-4-yl)glycerol 3-phosphate. N-(5'-Phospho-D-1'-ribulosylformimino)-5-amino-1-(5''-phospho-D-ribosyl)-4-imidazolecarboxamide + L-Glutamine <=> D-erythro-1-(Imidazol-4-yl)glycerol 3-phosphate + 1-(5'-Phosphoribosyl)-5-amino-4-imidazolecarboxamide + L-Glutamate (R04558, EC 4.3.2.10). Catalysed by imidazole glycerol-phosphate synthase subunit HisF: hisF (N2K95_07435); imidazole glycerol-phosphate synthase subunit HisH: hisH (N2K95_05720).
6. D-erythro-1-(Imidazol-4-yl)glycerol 3-phosphate => 3-(Imidazol-4-yl)-2-oxopropyl phosphate. D-erythro-1-(Imidazol-4-yl)glycerol 3-phosphate <=> 3-(Imidazol-4-yl)-2-oxopropyl phosphate + H2O (R03457, EC 4.2.1.19). Catalysed by imidazoleglycerol-phosphate dehydratase: hisB (N2K95_05715).
7. 3-(Imidazol-4-yl)-2-oxopropyl phosphate => L-Histidinol phosphate. L-Histidinol phosphate + 2-Oxoglutarate <=> 3-(Imidazol-4-yl)-2-oxopropyl phosphate + L-Glutamate (R03243, EC 2.6.1.9). Catalysed by histidinol-phosphate aminotransferase: N2K95_05710, N2K95_15495.
8. L-Histidinol phosphate => L-Histidinol. L-Histidinol phosphate + H2O <=> L-Histidinol + Orthophosphate (R03013, EC 3.1.3.15). Catalysed by histidinol-phosphatase: hisN (N2K95_11385).
9. L-Histidinol => L-Histidinal. L-Histidinol + NAD+ <=> L-Histidinal + NADH + H+ (R03012, EC 1.1.1.23). Catalysed by histidinol dehydrogenase: hisD (N2K95_06300).
10. L-Histidinal => L-Histidine. L-Histidinal + H2O + NAD+ <=> L-Histidine + NADH + H+ (R01163, EC 1.1.1.23). Catalysed by histidinol dehydrogenase: hisD.

Shikimate pathway, phosphoenolpyruvate + erythrose-4P => chorismate (module M00022, complete in this genome):
1. Phosphoenolpyruvate + D-Erythrose 4-phosphate => 2-Dehydro-3-deoxy-D-arabino-heptonate 7-phosphate. Phosphoenolpyruvate + D-Erythrose 4-phosphate + H2O <=> 2-Dehydro-3-deoxy-D-arabino-heptonate 7-phosphate + Orthophosphate (R01826, EC 2.5.1.54). Catalysed by 3-deoxy-7-phosphoheptulonate synthase: N2K95_06155.
2. 2-Dehydro-3-deoxy-D-arabino-heptonate 7-phosphate => 3-Dehydroquinate. 2-Dehydro-3-deoxy-D-arabino-heptonate 7-phosphate <=> 3-Dehydroquinate + Orthophosphate (R03083, EC 4.2.3.4). Catalysed by 3-dehydroquinate synthase: aroB (N2K95_09210).
3. 3-Dehydroquinate => 3-Dehydroshikimate. 3-Dehydroquinate <=> 3-Dehydroshikimate + H2O (R03084, EC 4.2.1.10). Catalysed by 3-dehydroquinate dehydratase II: aroQ (N2K95_13725).
4. 3-Dehydroshikimate => Shikimate. Shikimate + NADP+ <=> 3-Dehydroshikimate + NADPH + H+ (R02413, EC 1.1.1.25). Catalysed by shikimate dehydrogenase: N2K95_12420.
5. Shikimate => Shikimate 3-phosphate. ATP + Shikimate <=> ADP + Shikimate 3-phosphate (R02412, EC 2.7.1.71). Catalysed by shikimate kinase: N2K95_09215.
6. Shikimate 3-phosphate => 5-O-(1-Carboxyvinyl)-3-phosphoshikimate. Phosphoenolpyruvate + Shikimate 3-phosphate <=> Orthophosphate + 5-O-(1-Carboxyvinyl)-3-phosphoshikimate (R03460, EC 2.5.1.19). Catalysed by 3-phosphoshikimate 1-carboxyvinyltransferase: aroA (N2K95_11375).
7. 5-O-(1-Carboxyvinyl)-3-phosphoshikimate => Chorismate. 5-O-(1-Carboxyvinyl)-3-phosphoshikimate <=> Chorismate + Orthophosphate (R01714, EC 4.2.3.5). Catalysed by chorismate synthase: aroC (N2K95_09220).

Ornithine biosynthesis, glutamate => ornithine (module M00028, complete in this genome):
1. L-Glutamate => N-Acetyl-L-glutamate. Acetyl-CoA + L-Glutamate <=> CoA + N-Acetyl-L-glutamate (R00259, EC 2.3.1.1). Catalysed by amino-acid N-acetyltransferase: N2K95_00515; glutamate N-acetyltransferase / amino-acid N-acetyltransferase: argJ (N2K95_05845).
2. N-Acetyl-L-glutamate => N-Acetyl-L-glutamate 5-phosphate. ATP + N-Acetyl-L-glutamate <=> ADP + N-Acetyl-L-glutamate 5-phosphate (R02649, EC 2.7.2.8). Catalysed by acetylglutamate kinase: argB (N2K95_05850).
3. N-Acetyl-L-glutamate 5-phosphate => N-Acetyl-L-glutamate 5-semialdehyde. N-Acetyl-L-glutamate 5-semialdehyde + Orthophosphate + NADP+ <=> N-Acetyl-L-glutamate 5-phosphate + NADPH + H+ (R03443, EC 1.2.1.38). Catalysed by N-acetyl-gamma-glutamyl-phosphate reductase: argC (N2K95_05840).
4. N-Acetyl-L-glutamate 5-semialdehyde => N-Acetylornithine. N-Acetylornithine + 2-Oxoglutarate <=> N-Acetyl-L-glutamate 5-semialdehyde + L-Glutamate (R02283, EC 2.6.1.11). Catalysed by acetylornithine/N-succinyldiaminopimelate aminotransferase: N2K95_05855.
5. N-Acetylornithine => L-Ornithine. N-Acetylornithine + H2O <=> Acetate + L-Ornithine (R00669, EC 3.5.1.16). Catalysed by acetylornithine deacetylase: argE (N2K95_01370). Alternatively: N-Acetylornithine + L-Glutamate <=> L-Ornithine + N-Acetyl-L-glutamate (R02282, EC 2.3.1.35). Catalysed by glutamate N-acetyltransferase / amino-acid N-acetyltransferase: argJ.

Glycolysis, core module involving three-carbon compounds (module M00002, complete in this genome):
1. Glycerone phosphate <=> D-Glyceraldehyde 3-phosphate. D-Glyceraldehyde 3-phosphate <=> Glycerone phosphate (R01015, EC 5.3.1.1). Catalysed by triosephosphate isomerase (TIM): tpiA (N2K95_08340).
2. D-Glyceraldehyde 3-phosphate <=> 3-Phospho-D-glyceroyl phosphate. D-Glyceraldehyde 3-phosphate + Orthophosphate + NAD+ <=> 3-Phospho-D-glyceroyl phosphate + NADH + H+ (R01061, EC 1.2.1.12). Catalysed by glyceraldehyde 3-phosphate dehydrogenase (phosphorylating): gap (N2K95_08330), N2K95_10100, gap (N2K95_15800).
3. 3-Phospho-D-glyceroyl phosphate <=> 3-Phospho-D-glycerate. ATP + 3-Phospho-D-glycerate <=> ADP + 3-Phospho-D-glyceroyl phosphate (R01512, EC 2.7.2.3). Catalysed by phosphoglycerate kinase: N2K95_08335.
4. 3-Phospho-D-glycerate <=> 2-Phospho-D-glycerate. 2-Phospho-D-glycerate <=> 3-Phospho-D-glycerate (R01518, EC 5.4.2.11). Catalysed by 2,3-bisphosphoglycerate-dependent phosphoglycerate mutase: N2K95_02420.
5. 2-Phospho-D-glycerate <=> Phosphoenolpyruvate. 2-Phospho-D-glycerate <=> Phosphoenolpyruvate + H2O (R00658, EC 4.2.1.11). Catalysed by enolase 1/2/3: eno (N2K95_04270).
6. Phosphoenolpyruvate => Pyruvate. ATP + Pyruvate <=> ADP + Phosphoenolpyruvate (R00200, EC 2.7.1.40). Catalysed by pyruvate kinase: pyk (N2K95_07615).

Pentose phosphate pathway, non-oxidative phase, fructose-6P => ribose-5P (module M00007, complete in this genome):
1. D-Fructose 6-phosphate + D-Glyceraldehyde 3-phosphate <=> D-Erythrose 4-phosphate + D-Xylulose 5-phosphate (R01067, EC 2.2.1.1). Catalysed by transketolase: tkt (N2K95_08375).
2. D-Erythrose 4-phosphate + D-Fructose 6-phosphate <=> Sedoheptulose 7-phosphate + D-Glyceraldehyde 3-phosphate. Sedoheptulose 7-phosphate + D-Glyceraldehyde 3-phosphate <=> D-Erythrose 4-phosphate + D-Fructose 6-phosphate (R08575, EC 2.2.1.2). Catalysed by transaldolase: tal (N2K95_08370).
3. Sedoheptulose 7-phosphate + D-Glyceraldehyde 3-phosphate <=> D-Ribose 5-phosphate + D-Xylulose 5-phosphate (R01641, EC 2.2.1.1). Catalysed by transketolase: tkt.
4. D-Xylulose 5-phosphate <=> D-Ribulose 5-phosphate. D-Ribulose 5-phosphate <=> D-Xylulose 5-phosphate (R01529, EC 5.1.3.1). Catalysed by ribulose-phosphate 3-epimerase: rpe (N2K95_07160).
5. D-Ribulose 5-phosphate <=> D-Ribose 5-phosphate. D-Ribose 5-phosphate <=> D-Ribulose 5-phosphate (R01056, EC 5.3.1.6). Catalysed by ribose 5-phosphate isomerase B: N2K95_09970, N2K95_15895.

Formaldehyde assimilation, ribulose monophosphate pathway (module M00345, complete in this genome):
1. D-Ribulose 5-phosphate + Formaldehyde <=> D-arabino-Hex-3-ulose 6-phosphate (R05338, EC 4.1.2.43). Catalysed by 3-hexulose-6-phosphate synthase: hxlA (N2K95_01635).
2. D-arabino-Hex-3-ulose 6-phosphate <=> D-Fructose 6-phosphate (R05339, EC 5.3.1.27). Catalysed by 6-phospho-3-hexuloisomerase: hxlB (N2K95_01640).
3. D-Fructose 6-phosphate <=> D-Fructose 1,6-bisphosphate. ATP + D-Fructose 6-phosphate <=> ADP + D-Fructose 1,6-bisphosphate (R00756, EC 2.7.1.11). Catalysed by ATP-dependent phosphofructokinase / diphosphate-dependent phosphofructokinase: N2K95_12855.
4. D-Fructose 1,6-bisphosphate <=> D-Glyceraldehyde 3-phosphate. D-Fructose 1,6-bisphosphate <=> Glycerone phosphate + D-Glyceraldehyde 3-phosphate (R01068, EC 4.1.2.13). Catalysed by fructose-bisphosphate aldolase, class II: N2K95_00850, fbaA (N2K95_00885).

Serine biosynthesis, glycerate-3P => serine (module M00020, complete in this genome):
1. 3-Phospho-D-glycerate <=> 3-Phosphonooxypyruvate. 3-Phospho-D-glycerate + NAD+ <=> 3-Phosphonooxypyruvate + NADH + H+ (R01513, EC 1.1.1.95). Catalysed by D-3-phosphoglycerate dehydrogenase / 2-oxoglutarate reductase: serA (N2K95_10730).
2. 3-Phosphonooxypyruvate <=> O-Phospho-L-serine. O-Phospho-L-serine + 2-Oxoglutarate <=> 3-Phosphonooxypyruvate + L-Glutamate (R04173, EC 2.6.1.52). Catalysed by phosphoserine aminotransferase: serC (N2K95_02865).
3. O-Phospho-L-serine => L-Serine. O-Phospho-L-serine + H2O <=> L-Serine + Orthophosphate (R00582, EC 3.1.3.3). Catalysed by phosphoserine phosphatase: serB (N2K95_08490).

Citrate cycle, first carbon oxidation, oxaloacetate => 2-oxoglutarate (module M00010, complete in this genome):
1. Oxaloacetate + Acetyl-CoA => Citrate. Citrate + CoA <=> Acetyl-CoA + H2O + Oxaloacetate (R00351, EC 2.3.3.1, 2.3.3.5). Catalysed by citrate synthase: N2K95_12085; 2-methylcitrate synthase: N2K95_05980.
2. Citrate => Isocitrate. Citrate <=> cis-Aconitate + H2O (R01325, EC 4.2.1.3). Catalysed by aconitate hydratase A / 2-methylisocitrate dehydratase: acnA (N2K95_06670). Then: Isocitrate <=> cis-Aconitate + H2O (R01900, EC 4.2.1.3). Catalysed by aconitate hydratase A / 2-methylisocitrate dehydratase: acnA. Alternatively: Citrate <=> Isocitrate (R01324, EC 4.2.1.3). Catalysed by aconitate hydratase A / 2-methylisocitrate dehydratase: acnA.
3. Isocitrate => 2-Oxoglutarate. Isocitrate + NADP+ <=> Oxalosuccinate + NADPH + H+ (R01899, EC 1.1.1.42). Catalysed by isocitrate dehydrogenase: N2K95_04070. Then: Oxalosuccinate <=> 2-Oxoglutarate + CO2 (R00268, EC 1.1.1.42). Catalysed by isocitrate dehydrogenase: N2K95_04070. Alternatively: Isocitrate + NADP+ <=> 2-Oxoglutarate + CO2 + NADPH + H+ (R00267, EC 1.1.1.42). Catalysed by isocitrate dehydrogenase: N2K95_04070.

Proline biosynthesis, glutamate => proline (module M00015, complete in this genome):
1. L-Glutamate => L-Glutamyl 5-phosphate. ATP + L-Glutamate <=> ADP + L-Glutamyl 5-phosphate (R00239, EC 2.7.2.11). Catalysed by glutamate 5-kinase: proB (N2K95_09845).
2. L-Glutamyl 5-phosphate => L-Glutamate 5-semialdehyde. L-Glutamate 5-semialdehyde + Orthophosphate + NADP+ <=> L-Glutamyl 5-phosphate + NADPH + H+ (R03313, EC 1.2.1.41). Catalysed by glutamate-5-semialdehyde dehydrogenase: N2K95_09840.
3. L-Glutamate 5-semialdehyde => (S)-1-Pyrroline-5-carboxylate. L-Glutamate 5-semialdehyde <=> (S)-1-Pyrroline-5-carboxylate + H2O (R03314). Non-enzymatic.
4. (S)-1-Pyrroline-5-carboxylate => L-Proline. L-Proline + NADP+ <=> (S)-1-Pyrroline-5-carboxylate + NADPH + H+ (R01251, EC 1.5.1.2). Catalysed by pyrroline-5-carboxylate reductase: proC (N2K95_13595).

Arginine biosynthesis, ornithine => arginine (module M00844, complete in this genome):
1. Carbamoyl phosphate + L-Ornithine => L-Citrulline. Carbamoyl phosphate + L-Ornithine <=> Orthophosphate + L-Citrulline (R01398, EC 2.1.3.3). Catalysed by ornithine carbamoyltransferase: argF (N2K95_05860).
2. L-Citrulline + L-Aspartate => N-(L-Arginino)succinate. ATP + L-Citrulline + L-Aspartate <=> AMP + Diphosphate + N-(L-Arginino)succinate (R01954, EC 6.3.4.5). Catalysed by argininosuccinate synthase: N2K95_05870.
3. N-(L-Arginino)succinate => L-Arginine + Fumarate. N-(L-Arginino)succinate <=> Fumarate + L-Arginine (R01086, EC 4.3.2.1). Catalysed by argininosuccinate lyase: argH (N2K95_05875).

Cysteine biosynthesis, serine => cysteine (module M00021, complete in this genome):
1. L-Serine => O-Acetyl-L-serine. L-Serine + Acetyl-CoA <=> O-Acetyl-L-serine + CoA (R00586, EC 2.3.1.30). Catalysed by serine O-acetyltransferase: cysE (N2K95_10145).
2. O-Acetyl-L-serine + Hydrogen sulfide => L-Cysteine. O-Acetyl-L-serine + Hydrogen sulfide <=> L-Cysteine + Acetate (R00897, EC 2.5.1.47). Catalysed by cysteine synthase: cysK (N2K95_10140).

Tryptophan biosynthesis, chorismate => tryptophan (module M00023, partly present):
1. Chorismate => Anthranilate. Chorismate + Ammonia <=> Anthranilate + Pyruvate + H2O (R00985, EC 4.1.3.27). Catalysed by anthranilate synthase component I: N2K95_07545. Alternatively: Chorismate + L-Glutamine <=> Anthranilate + Pyruvate + L-Glutamate (R00986, EC 4.1.3.27). Catalysed by anthranilate synthase component I: N2K95_07545.
2. Anthranilate => N-(5-Phospho-D-ribosyl)anthranilate. N-(5-Phospho-D-ribosyl)anthranilate + Diphosphate <=> Anthranilate + 5-Phospho-alpha-D-ribose 1-diphosphate (R01073, EC 2.4.2.18). Catalysed by anthranilate phosphoribosyltransferase: trpD (N2K95_08840).
3. N-(5-Phospho-D-ribosyl)anthranilate <=> 1-(2-Carboxyphenylamino)-1-deoxy-D-ribulose 5-phosphate (R03509, EC 5.3.1.24). Catalysed by phosphoribosyl isomerase A: priA.
4. 1-(2-Carboxyphenylamino)-1-deoxy-D-ribulose 5-phosphate => Indoleglycerol phosphate. 1-(2-Carboxyphenylamino)-1-deoxy-D-ribulose 5-phosphate <=> Indoleglycerol phosphate + CO2 + H2O (R03508, EC 4.1.1.48). Catalysed by indole-3-glycerol phosphate synthase: trpC (N2K95_07560).
5. Indoleglycerol phosphate => L-Tryptophan. L-Serine + Indoleglycerol phosphate <=> L-Tryptophan + D-Glyceraldehyde 3-phosphate + H2O (R02722, EC 4.2.1.20). Catalysed by tryptophan synthase alpha chain: trpA (N2K95_07570); tryptophan synthase beta chain: trpB (N2K95_07565).

Phenylalanine biosynthesis, chorismate => phenylpyruvate => phenylalanine (module M00024, partly present):
1. Chorismate <=> Prephenate (R01715, EC 5.4.99.5). Catalysed by chorismate mutase: N2K95_11715.
2. Prephenate => Phenylpyruvate. Prephenate <=> Phenylpyruvate + H2O + CO2 (R01373, EC 4.2.1.51). Catalysed by prephenate dehydratase: pheA (N2K95_00380).
3. Phenylpyruvate => L-Phenylalanine. L-Phenylalanine + 2-Oxoglutarate <=> Phenylpyruvate + L-Glutamate (R00694, EC 2.6.1.1, 2.6.1.9). Catalysed by aspartate aminotransferase: N2K95_12825; histidinol-phosphate aminotransferase: N2K95_05710, N2K95_15495.

Tyrosine biosynthesis, chorismate => HPP => tyrosine (module M00025, partly present):
1. Chorismate => Prephenate. Reaction R01715 (N2K95_11715), as in step 1 of module M00024.
2. Prephenate => 3-(4-Hydroxyphenyl)pyruvate. Prephenate + NAD+ <=> 3-(4-Hydroxyphenyl)pyruvate + CO2 + NADH + H+ (R01728, EC 1.3.1.12). Catalysed by prephenate dehydrogenase: N2K95_06045.
3. 3-(4-Hydroxyphenyl)pyruvate => L-Tyrosine. L-Tyrosine + 2-Oxoglutarate <=> 3-(4-Hydroxyphenyl)pyruvate + L-Glutamate (R00734, EC 2.6.1.1, 2.6.1.9). Catalysed by aspartate aminotransferase: N2K95_12825; histidinol-phosphate aminotransferase: N2K95_05710, N2K95_15495.

Isoleucine biosynthesis, pyruvate => 2-oxobutanoate (module M00535, partly present):
1. Pyruvate => (R)-2-Methylmalate. Reaction R07399. No gene is listed for this step.
2. (R)-2-Methylmalate => 2-Methylmaleate. (R)-2-Methylmalate <=> 2-Methylmaleate + H2O (R03896, EC 4.2.1.35). Catalysed by 3-isopropylmalate/(R)-2-methylmalate dehydratase large subunit: leuC (N2K95_10610); 3-isopropylmalate/(R)-2-methylmalate dehydratase small subunit: leuD (N2K95_10605).
3. 2-Methylmaleate => D-erythro-3-Methylmalate. 2-Methylmaleate + H2O <=> D-erythro-3-Methylmalate (R03898, EC 4.2.1.35). Catalysed by 3-isopropylmalate/(R)-2-methylmalate dehydratase large subunit: leuC; 3-isopropylmalate/(R)-2-methylmalate dehydratase small subunit: leuD.
4. D-erythro-3-Methylmalate => 2-Oxobutanoate. 2-Oxobutanoate + CO2 + NADH + H+ <=> D-erythro-3-Methylmalate + NAD+ (R00994, EC 1.1.1.85). Catalysed by 3-isopropylmalate dehydrogenase: N2K95_10690.

Further reactions:
  N-Acetyl-L-citrulline => L-Citrulline. N-Acetyl-L-citrulline + H2O <=> Acetate + L-Citrulline (R09107, EC 3.5.1.16). Catalysed by acetylornithine deacetylase: argE.
  L-Threonine => 2-Oxobutanoate. L-Threonine <=> 2-Oxobutanoate + Ammonia (R00996, EC 4.3.1.19). Catalysed by threonine dehydratase: ilvA (N2K95_04355).
  L-Methionine => S-Adenosyl-L-methionine. Orthophosphate + Diphosphate + S-Adenosyl-L-methionine <=> ATP + L-Methionine + H2O (R00177, EC 2.5.1.6). Catalysed by S-adenosylmethionine synthetase: metK (N2K95_09135).
  L-Arginine => L-Ornithine + Urea. L-Arginine + H2O <=> L-Ornithine + Urea (R00551, EC 3.5.3.1). Catalysed by arginase: N2K95_08025.
  O-Phospho-L-homoserine => L-Threonine. O-Phospho-L-homoserine + H2O <=> L-Threonine + Orthophosphate (R01466, EC 4.2.3.1). Catalysed by threonine synthase: thrC (N2K95_11145).
  L-Arogenate => L-Phenylalanine. L-Arogenate <=> L-Phenylalanine + H2O + CO2 (R00691, EC 4.2.1.51). Catalysed by prephenate dehydratase: pheA.
  L-Serine + L-Homocysteine => L-Cystathionine. L-Serine + L-Homocysteine <=> L-Cystathionine + H2O (R01290, EC 4.2.1.22). Catalysed by cystathionine beta-synthase: N2K95_13005.
  D-Ribose 5-phosphate => 5-Phospho-alpha-D-ribose 1-diphosphate. ATP + D-Ribose 5-phosphate <=> AMP + 5-Phospho-alpha-D-ribose 1-diphosphate (R01049, EC 2.7.6.1). Catalysed by ribose-phosphate pyrophosphokinase: N2K95_04620, N2K95_09710.
  Pyruvate => Oxaloacetate. ATP + Pyruvate + HCO3- <=> ADP + Orthophosphate + Oxaloacetate (R00344, EC 6.4.1.1). Catalysed by pyruvate carboxylase: N2K95_06120.
  3-Methyl-2-oxobutanoic acid => alpha-Isopropylmalate. alpha-Isopropylmalate + CoA <=> Acetyl-CoA + 3-Methyl-2-oxobutanoic acid + H2O (R01213, EC 2.3.3.13). Catalysed by 2-isopropylmalate synthase: leuA (N2K95_08925).
  alpha-Isopropylmalate => (2R,3S)-3-Isopropylmalate. (2R,3S)-3-Isopropylmalate <=> alpha-Isopropylmalate (R10170, EC 4.2.1.33). Catalysed by 3-isopropylmalate/(R)-2-methylmalate dehydratase large subunit: leuC; 3-isopropylmalate/(R)-2-methylmalate dehydratase small subunit: leuD.
  (2R,3S)-3-Isopropylmalate => 4-Methyl-2-oxopentanoate. (2R,3S)-3-Isopropylmalate + NAD+ <=> 4-Methyl-2-oxopentanoate + CO2 + NADH + H+ (R10052, EC 1.1.1.85). Catalysed by 3-isopropylmalate dehydrogenase: N2K95_10690.
  L-Aspartate <=> Oxaloacetate. L-Aspartate + 2-Oxoglutarate <=> Oxaloacetate + L-Glutamate (R00355, EC 2.6.1.1). Catalysed by aspartate aminotransferase: N2K95_12825.
  L-Glutamate => L-Glutamine. ATP + L-Glutamate + Ammonia <=> ADP + Orthophosphate + L-Glutamine (R00253, EC 6.3.1.2). Catalysed by glutamine synthetase: N2K95_06330, glnA (N2K95_06385).
  L-Glutamine => L-Glutamate. 2 L-Glutamate + NADP+ <=> L-Glutamine + 2-Oxoglutarate + NADPH + H+ (R00114, EC 1.4.1.13). Catalysed by glutamate synthase (NADPH) large chain: gltB (N2K95_07580); glutamate synthase (NADPH) small chain: N2K95_07585.
  L-Threonine <=> Glycine. L-Threonine <=> Glycine + Acetaldehyde (R00751, EC 4.1.2.48). Catalysed by threonine aldolase: N2K95_06815.
  Glycine <=> L-Serine. 5,10-Methylenetetrahydrofolate + Glycine + H2O <=> Tetrahydrofolate + L-Serine (R00945, EC 2.1.2.1). Catalysed by glycine hydroxymethyltransferase: N2K95_04140, N2K95_15360.
  L-Serine => Pyruvate. L-Serine <=> Pyruvate + Ammonia (R00220, EC 4.3.1.17, 4.3.1.19). Catalysed by L-serine dehydratase: N2K95_15355; threonine dehydratase: ilvA.
  2-Oxoglutarate <=> L-Glutamate. L-Alanine + 2-Oxoglutarate <=> Pyruvate + L-Glutamate (R00258, EC 2.6.1.2). Catalysed by alanine-synthesizing transaminase: N2K95_12255.
  (S)-1-Pyrroline-5-carboxylate => L-Proline. L-Proline + NAD+ <=> (S)-1-Pyrroline-5-carboxylate + NADH + H+ (R01248, EC 1.5.1.2). Catalysed by pyrroline-5-carboxylate reductase: proC.
  O-Phospho-L-serine => L-Cysteine. O-Phospho-L-serine + Hydrogen sulfide <=> L-Cysteine + Orthophosphate (R07274, EC 2.5.1.47). Catalysed by cysteine synthase: cysK.
  L-Histidinol => L-Histidine. L-Histidinol + 2 NAD+ + H2O <=> L-Histidine + 2 NADH + 2 H+ (R01158, EC 1.1.1.23). Catalysed by histidinol dehydrogenase: hisD.
  L-Leucine <=> 4-Methyl-2-oxopentanoate. L-Leucine + 2-Oxoglutarate <=> 4-Methyl-2-oxopentanoate + L-Glutamate (R01090, EC 2.6.1.42). Catalysed by branched-chain amino acid aminotransferase: N2K95_10685.

Modules complete in this genome:
  Valine/isoleucine biosynthesis, pyruvate => valine / 2-oxobutanoate => isoleucine (M00019)
  Serine biosynthesis, glycerate-3P => serine (M00020)
  Cysteine biosynthesis, serine => cysteine (M00021)
  Shikimate pathway, phosphoenolpyruvate + erythrose-4P => chorismate (M00022)
  Histidine biosynthesis, PRPP => histidine (M00026)
  Ornithine biosynthesis, glutamate => ornithine (M00028)
  Formaldehyde assimilation, ribulose monophosphate pathway (M00345)
  Citrate cycle, first carbon oxidation, oxaloacetate => 2-oxoglutarate (M00010)
  Glycolysis, core module involving three-carbon compounds (M00002)
  PRPP biosynthesis, ribose-5P => PRPP (M00005)
  Pentose phosphate pathway, non-oxidative phase, fructose-6P => ribose-5P (M00007)
  Proline biosynthesis, glutamate => proline (M00015)
  Lysine biosynthesis, succinyl-DAP pathway, aspartate => lysine (M00016)
  Methionine biosynthesis, aspartate => homoserine => methionine (M00017)
  Threonine biosynthesis, aspartate => homoserine => threonine (M00018)
  Isoleucine biosynthesis, threonine => 2-oxobutanoate => isoleucine (M00570)
  Leucine biosynthesis, 2-oxoisovalerate => 2-oxoisocaproate (M00432)
  Arginine biosynthesis, ornithine => arginine (M00844)
